One subsystem of SRR9206145.asm1 (Gibbons-Lab/2021_microbiome_course_data), a genome-scale metabolic model of an organism or community that the file does not name: 40 reactions and 7 genes.
The model file names no subsystems; reactions are grouped by the subsystem or pathway that their identifiers have in BiGG, VMH, KEGG or MetaCyc, so a group may be only a fragment of its pathway.

- 1,4-alpha-D-glucan [extracellular space] -> 1,4-alpha-D-glucan [periplasm]. 1,4-alpha-D-glucan transport via diffusion (extracellular to periplasm) irreversible (EC 2.4.1.161), no gene assigned. MetaNetX MNXR94694.
- 2,5-diketo-D-gluconate [extracellular space] <-> 2,5-diketo-D-gluconate [periplasm]. 2 5 diketo D gluconate transport via diffusion  extracellular to periplasm, no gene assigned.
- 2-Dehydro-D-gluconate [extracellular space] <-> 2-Dehydro-D-gluconate [periplasm]. Ketogluconate transport via diffusion  extracellular to periplasm, no gene assigned. MetaNetX MNXR94791.
- 4 Oxopentanoate [extracellular space] <-> 4 Oxopentanoate [periplasm]. 4 Oxopentanoate transport via diffusion, no gene assigned.
- Ampicillin [extracellular space] <-> Ampicillin [periplasm]. Ampicilin transport  extracellular, no gene assigned.
- L-Carnosine [extracellular space] <-> L-Carnosine [periplasm]. L Carnosine transport via diffusion  extracellular to periplasm, no gene assigned.
- Chloramphenicol [periplasm] + H+ [periplasm] -> Chloramphenicol [extracellular space] + H+ [cytosol]. Chloramphenicol transport via TolC system, encoded by k141_97_8 or (k141_219_80 and k141_55_23) or (k141_219_80 and k141_55_23 and k141_55_24). MetaNetX MNXR96809.
- Carbon monoxide [extracellular space] <-> Carbon monoxide [periplasm]. Co transport via diffusion (extracellular to periplasm), spontaneous (no gene). MetaNetX MNXR96863.
- Doxorubicin [periplasm] + H+ [periplasm] -> Doxorubicin [extracellular space] + H+ [cytosol]. Doxorubicin transport via TolC system, encoded by k141_219_80 and k141_55_23. MetaNetX MNXR97761.
- Fe(III)dicitrate [extracellular space] + H+ [periplasm] -> Fe(III)dicitrate [periplasm] + H+ [cytosol]. Ferric-dicitrate transport via ton system (extracellular), encoded by k141_38_11. MetaNetX MNXR99509.
- Fe-enterobactin [extracellular space] + H+ [periplasm] -> Fe-enterobactin [periplasm] + H+ [cytosol]. Fe-enterobactin transport via ton system (extracellular), encoded by k141_38_18. MetaNetX MNXR99549.
- Fusidic acid [periplasm] + H+ [periplasm] -> Fusidic acid [extracellular space] + H+ [cytosol]. Fusidic acid transport via TolC system, encoded by k141_219_80 and k141_55_23. MetaNetX MNXR99718.
- Bicarbonate [extracellular space] <-> Bicarbonate [periplasm]. Bicarbonate transport via diffusion (extracellular to periplasm), no gene assigned. Rhea 28695, 28696; MetaNetX MNXR100484.
- Heptanoate [extracellular space] -> Heptanoate [periplasm]. Heptanoate transport via diffusion  extracellular to periplasm, no gene assigned.
- Maltose [extracellular space] -> Maltose [periplasm]. MaltoseMaltotriose transport via diffusion (extracellular to periplasm) irreversible, no gene assigned. Rhea 33171, 33172; MetaNetX MNXR101364.
- M-Xylene [extracellular space] <-> M-Xylene [periplasm]. M xylene  outer membrane porin transport, no gene assigned. MetaNetX MNXR101794.
- Nitrogen [extracellular space] <-> Nitrogen [periplasm]. Nitrogen exchange, diffusion (extra-organism to periplasm), no gene assigned. MetaNetX MNXR101799.
- 10 Phenyldecanoic acid [extracellular space] -> 10 Phenyldecanoic acid [periplasm]. 1  Phenyldecanoic acid transport via diffusion  extracellular to periplasm, no gene assigned.
- 7 Phenylheptanoic acid [extracellular space] -> 7 Phenylheptanoic acid [periplasm]. 7 Phenylheptanoic acid transport via diffusion  extracellular to periplasm, no gene assigned.
- 6 Phenylhexanoic acid [extracellular space] -> 6 Phenylhexanoic acid [periplasm]. 6 Phenylhexanoic transport via diffusion  extracellular to periplasm, no gene assigned.
- 9 Phenylnonanoic acid [extracellular space] -> 9 Phenylnonanoic acid [periplasm]. 9 Phenylnonanoic acid transport via diffusion  extracellular to periplasm, no gene assigned.
- 8 Phenyloctanoic acid [extracellular space] -> 8 Phenyloctanoic acid [periplasm]. 8 Phenyloctanoic acid transport via diffusion  extracellular to periplasm, no gene assigned.
- 5 phenylvaleric acid [extracellular space] -> 5 phenylvaleric acid [periplasm]. 5 Phenylvaleric acid transport via diffusion  extracellular to periplasm, no gene assigned.
- Pentanoate [extracellular space] <-> Pentanoate [periplasm]. Pentanoate transport via diffusion (extracellular to periplasm), no gene assigned. MetaNetX MNXR103320.
- P-methyltoluene [extracellular space] <-> P-methyltoluene [periplasm]. P xylene  outer membrane porin transport, no gene assigned. MetaNetX MNXR103388.
- 3 Hydroxy 10 phenyldecanoic acid [periplasm] <-> 3 Hydroxy 10 phenyldecanoic acid [extracellular space]. R 3 Hydroxyphenyl acid transport diffusion C100  extracellularperiplasm, no gene assigned.
- 3 Hydroxy 5 phenylpentanoic acic [periplasm] <-> 3 Hydroxy 5 phenylpentanoic acic [extracellular space]. R 3 Hydroxyphenyl acid transport diffusion C50  extracellularperiplasm, no gene assigned.
- 3 Hydroxy 6 phenylhexanoic acid [periplasm] <-> 3 Hydroxy 6 phenylhexanoic acid [extracellular space]. R 3 Hydroxyphenyl acid transport diffusion C60  extracellularperiplasm, no gene assigned.
- 3 Hydroxy 7 phenylheptanoic acid [periplasm] <-> 3 Hydroxy 7 phenylheptanoic acid [extracellular space]. R 3 Hydroxyphenyl acid transport diffusion C70  extracellularperiplasm, no gene assigned.
- 3 Hydroxy 8 phenyloctanoic acid [periplasm] <-> 3 Hydroxy 8 phenyloctanoic acid [extracellular space]. R 3 Hydroxyphenyl acid transport diffusion C80  extracellularperiplasm, no gene assigned.
- 3 Hydroxy 9 phenylnonanoic acid [periplasm] <-> 3 Hydroxy 9 phenylnonanoic acid [extracellular space]. R 3 Hydroxyphenyl acid transport diffusion C90  extracellularperiplasm, no gene assigned.
- H+ [periplasm] + Salmochelin-S4-Fe-III [extracellular space] -> H+ [cytosol] + Salmochelin-S4-Fe-III [periplasm]. Salmochelin S4 Fe III transport via ton system extracellular, encoded by k141_38_11. MetaNetX MNXR104258.
- H+ [periplasm] + Siroheme [extracellular space] -> H+ [cytosol] + Siroheme [periplasm]. Siroheme ton dependend transport system  extracellular to periplasm, encoded by k141_76_79.
- 2 4 6 Trinitrotoluene [extracellular space] -> 2 4 6 Trinitrotoluene [periplasm]. Trinitrotoluene transport via diffusion  extracellular to periplasm  irreversible, no gene assigned.
- Toluene [extracellular space] <-> Toluene [periplasm]. Toluene  outer membrane porin transport, no gene assigned. MetaNetX MNXR104917.
- H+ [periplasm] + Tetracycline [periplasm] -> H+ [cytosol] + Tetracycline [extracellular space]. Tetracycline transport via TolC system, encoded by k141_97_8 or (k141_219_80 and k141_55_23) or (k141_219_80 and k141_55_23 and k141_55_24). MetaNetX MNXR104977.
- Novobiocin [extracellular space] <-> Novobiocin [periplasm]. Novobiocin transport via diffusion (extracellular to periplasm), spontaneous (no gene). Rhea 35175, 35176; MetaNetX MNXR102008.
- H+ [periplasm] + Novobiocin [periplasm] -> H+ [cytosol] + Novobiocin [extracellular space]. Novobiocin transport via TolC system, encoded by k141_219_80 and k141_55_23. MetaNetX MNXR102009.
- Protoheme [periplasm] -> Protoheme [extracellular space]. Protoheme transport irreversible out via diffusion (periplasm to extracellular), no gene assigned. MetaNetX MNXR102625.
- H+ [periplasm] + Protoheme [extracellular space] -> H+ [cytosol] + Protoheme [periplasm]. Heme ton dependend transport system  extracellular to periplasm, encoded by k141_76_79.

Subsystem: Transport, Outer Membrane